Ubiquinone and other terpenoid-quinone biosynthesis - Campylobacter subantarcticus LMG 24377
KEGG pathway csf00130
Organism: Campylobacter subantarcticus LMG 24377 (Prokaryotes > Bacteria > Campylobacterota > Campylobacter)
The steps and any description are KEGG's general ones. This genome's genes are matched to them by orthology.
Class: Metabolism > Metabolism of cofactors and vitamins

Menaquinone biosynthesis, modified futalosine pathway (module M00931, complete in this genome)
Step 1: Chorismate => 3-[(1-Carboxyvinyl)oxy]benzoate. Chorismate <=> 3-[(1-Carboxyvinyl)oxy]benzoate + H2O (R10666, EC 4.2.1.151). Catalysed by chorismate dehydratase: mqnA2 (CSUB8523_1576).
Step 2: 3-[(1-Carboxyvinyl)oxy]benzoate => 6-Amino-6-deoxyfutalosine. S-Adenosyl-L-methionine + 3-[(1-Carboxyvinyl)oxy]benzoate + H2O <=> 6-Amino-6-deoxyfutalosine + L-Methionine + HCO3- (R10667, EC 2.5.1.120). Catalysed by aminodeoxyfutalosine synthase: CSUB8523_0445.
Step 3: 6-Amino-6-deoxyfutalosine => Dehypoxanthine futalosine. 6-Amino-6-deoxyfutalosine + H2O <=> Dehypoxanthine futalosine + Adenine (R10668, EC 3.2.2.30). Catalysed by adenosylhomocysteine/aminodeoxyfutalosine nucleosidase: pfs (CSUB8523_0206).
Step 4: Dehypoxanthine futalosine => Cyclic dehypoxanthine futalosine. Dehypoxanthine futalosine + S-Adenosyl-L-methionine <=> Cyclic dehypoxanthine futalosine + 5'-Deoxyadenosine + L-Methionine (R08588, EC 1.21.98.1). Catalysed by cyclic dehypoxanthinyl futalosine synthase: mqnC (CSUB8523_0821).
Step 5: Cyclic dehypoxanthine futalosine => 1,4-Dihydroxy-6-naphthoate. Cyclic dehypoxanthine futalosine <=> 1,4-Dihydroxy-6-naphthoate + Glycerone (R08589, EC 4.1.99.29). Catalysed by 5,8-dihydroxy-2-naphthoate synthase: mqnD (CSUB8523_0158).

Further reactions
- 4-Hydroxybenzoate + all-trans-Polyprenyl diphosphate => 4-Hydroxy-3-polyprenylbenzoate. all-trans-Polyprenyl diphosphate + 4-Hydroxybenzoate <=> 4-Hydroxy-3-polyprenylbenzoate + Diphosphate (R05000, EC 2.5.1.39). Catalysed by 4-hydroxybenzoate polyprenyltransferase: ubiA (CSUB8523_1716).
- 2-Methoxy-6-all-trans-polyprenyl-1,4-benzoquinol => 5-Methoxy-2-methyl-3-(all-trans-polyprenyl)benzene-1,4-diol. S-Adenosyl-L-methionine + 2-Methoxy-6-all-trans-polyprenyl-1,4-benzoquinol <=> S-Adenosyl-L-homocysteine + 5-Methoxy-2-methyl-3-(all-trans-polyprenyl)benzene-1,4-diol (R09737, EC 2.1.1.201). Catalysed by demethylmenaquinone methyltransferase / 2-methoxy-6-polyprenyl-1,4-benzoquinol methylase: ubiE (CSUB8523_1630).
- Demethylmenaquinol => Menaquinol. Demethylmenaquinol + S-Adenosyl-L-methionine <=> Menaquinol + S-Adenosyl-L-homocysteine (R09736, EC 2.1.1.163). Catalysed by demethylmenaquinone methyltransferase / 2-methoxy-6-polyprenyl-1,4-benzoquinol methylase: ubiE.
- 4-Hydroxy-3-polyprenylbenzoate => 2-Polyprenylphenol. 2-Polyprenylphenol + CO2 <=> 4-Hydroxy-3-polyprenylbenzoate (R04985, EC 4.1.1.98). Catalysed by 4-hydroxy-3-polyprenylbenzoate decarboxylase: menA (CSUB8523_0904); flavin prenyltransferase: ubiX (CSUB8523_0878).
- 6-Amino-6-deoxyfutalosine => Futalosine. 6-Amino-6-deoxyfutalosine + H2O <=> Futalosine + Ammonia (R10695, EC 3.5.4.40). Catalysed by aminodeoxyfutalosine deaminase: CSUB8523_0232.
- 2-Polyprenyl-6-methoxy-1,4-benzoquinone + S-Adenosyl-L-methionine <=> 2-Polyprenyl-3-methyl-6-methoxy-1,4-benzoquinone + S-Adenosyl-L-homocysteine (R08774). Catalysed by demethylmenaquinone methyltransferase / 2-methoxy-6-polyprenyl-1,4-benzoquinol methylase: ubiE.

Modules complete in this genome
- Menaquinone biosynthesis, modified futalosine pathway (M00931)
